One subsystem of 626522.3 (emmamglass/bacterialvaginosis_interactions), a genome-scale metabolic model of Alloprevotella tannerae ATCC 51259: 7 reactions and 6 genes.
The model file names no subsystems; reactions are grouped by the subsystem or pathway that their identifiers have in BiGG, VMH, KEGG or MetaCyc, so a group may be only a fragment of its pathway.
The model names genes by KEGG entries, such as bth:BT_4374. These are probably homologs, not this organism's own genes.

reaction | equation | compartment | EC | gene rule | PMID
NAD-dependent threonine 4-phosphate dehydrogenase | 4-(Phosphonooxy)-threonine + NAD <-> 2-Amino-3-oxo-4-phosphonooxybutyrate + NADH + H+ | cytosol | 1.1.1.262 | bth:BT_4374 or rhj:HZY79_12550 | -
rxn05116 | H+ + 2-Amino-3-oxo-4-phosphonooxybutyrate -> CO2 + 3-Amino-2-oxopropyl phosphate | cytosol | - | bth:BT_4374 or rhj:HZY79_12550 | -
pyridoxine 5'-phosphate synthase | 3-Amino-2-oxopropyl phosphate + 1-deoxy-D-xylulose5-phosphate -> Pyridoxine phosphate + 2 H2O + Phosphate + H+ | cytosol | 2.6.99.2 | tav:G4V39_10210 or bcae:A4V03_01550 | -
Atp:Pyridoxine 5'-Phosphotransferase | ATP + Pyridoxol <-> ADP + H+ + Pyridoxine phosphate | cytosol | 2.7.1.-, 2.7.1.35 | - | -
O-Phospho-4-hydroxy-L-threonine:2-oxoglutarate aminotransferase | 4-(Phosphonooxy)-threonine + 2-Oxoglutarate <-> L-Glutamate + 2-Oxo-3-hydroxy-4-phosphobutanoate | cytosol | 2.6.1.52 | alq:C7Y71_001125 | -
4-phospho-D-erythronate:NAD+ 2-oxidoreductase | 4-Phosphoerythronate + NAD <-> 2-Oxo-3-hydroxy-4-phosphobutanoate + NADH + H+ | cytosol | 1.1.1.290 | alq:C7Y71_005225 | -
D-erythrose 4-phosphate:NAD+ oxidoreductase | H2O + NAD + D-Erythrose4-phosphate <-> 4-Phosphoerythronate + NADH + 2 H+ | cytosol | 1.2.1.72 | - | -

Subsystem: Vitamin B6 metabolism